One subsystem of EMBL GEMs Lactobacillus salivarius UCC118, a genome-scale metabolic model of Lactobacillus salivarius UCC118: 9 reactions and 7 genes.
The model file names no subsystems; reactions are grouped by the subsystem or pathway that their identifiers have in BiGG, VMH, KEGG or MetaCyc, so a group may be only a fragment of its pathway.

1. Tetrahydrodipicolinate acetyltransferase, EC 2.3.1.-, 2.3.1.89
   Acetyl-CoA + H2O + 2,3,4,5-Tetrahydrodipicolinate → CoA + N Acetyl L 2 amino 6 oxopimelate  (cytosol)
   Genes: YP_535360.1

2. Acetyl L L diaminopimelate aminotransferase
   L-Glutamate + N Acetyl L 2 amino 6 oxopimelate → 2-Oxoglutarate + N6 Acetyl LL 2 6 diaminopimelate  (cytosol)
   Genes: YP_535728.1

3. N6 acetyl LL 2 6 diaminoheptanedioate amidohydrolase
   H2O + N6 Acetyl LL 2 6 diaminopimelate ⇌ LL-2,6-Diaminoheptanedioate + Acetate  (cytosol)
   Genes: YP_535361.1

4. Tryptophanase  L cysteine, EC 4.4.1.1, 4.4.1.28, 4.4.1.8
   L-Cysteine + H2O → H+ + Hydrogen sulfide + Ammonium + Pyruvate  (cytosol)
   Genes: YP_534933.1

5. 2 keto 4 methylthiobutyrate transamination
   L-Aspartate + 2-keto-4-methylthiobutyrate → L-Methionine + Oxaloacetate  (cytosol)
   Genes: YP_536814.1

6. L methionine R oxide  H2O2
   Hydrogen peroxide + L-Methionine → H2O + L methionine R oxide  (cytosol)
   Genes: YP_534935.1

7. L methionine R oxide reductase  trdrd
   Reduced thioredoxin + L methionine R oxide → H2O + L-Methionine + Oxidized thioredoxin  (cytosol)
   Genes: YP_534935.1

8. L methionine S oxide reductase  H2O2
   Hydrogen peroxide + L-Methionine → H2O + L Methionine S oxide  (cytosol)
   Genes: YP_535585.1

9. L methionine S oxide reductase  trdrd, EC 1.8.4.13, 1.8.4.14
   Reduced thioredoxin + L Methionine S oxide → H2O + L-Methionine + Oxidized thioredoxin  (cytosol)
   Genes: YP_535585.1

Subsystem: Amino acids and related molecules